Model Exported from COBRA Toolbox (emilpaulitz/PCM): MetaCyc:adenosine ribonucleotides de novo biosynthesis
Organism: an organism or community that the file does not name
5 reactions and 4 genes.

1. IMP_L-Aspartate ligase (IMPAL_h), EC 6.3.4.4
   Aspartate + Inosine 5-Monophosphate + Guanosine triphosphate -> Orthophosphate + 2 H+, proton + adenylo-succinate + Guanosine diphosphate  (chloroplast)
   Genes: ATShahdara_3G53200

2. N6-(1,2-dicarboxyethyl)AMP AMP-lyase (fumarate-forming) (R01083_EXP_1), EC 4.3.2.2
   adenylo-succinate -> Adenosine 5-monophosphate + Fumarate  (chloroplast)
   Genes: ATShahdara_1G41430

3. ATP:AMP phosphotransferase (R00127), EC 2.7.4.3
   Adenosine 5-monophosphate + Adenosine 5-triphosphate -> 2 Adenosine 5-diphosphate  (chloroplast)
   Genes: ATShahdara_5G35590

4. ATP:AMP phosphotransferase (reversible) (R00127_REV), EC 2.7.4.3
   2 Adenosine 5-diphosphate -> Adenosine 5-monophosphate + Adenosine 5-triphosphate  (chloroplast)
   Genes: ATShahdara_5G35590

5. N6-(1,2-dicarboxyethyl)AMP AMP-lyase (fumarate-forming) (R01083_EXP_2), EC 4.3.2.2
   adenylo-succinate -> Adenosine 5-monophosphate + Fumarate  (chloroplast)
   Genes: ATShahdara_4G25640

Genes: ATShahdara_3G53200, ATShahdara_5G35590, ATShahdara_1G41430, ATShahdara_4G25640